Generated by homology with MetaCyc database (JunGeng/Microbiota-D3): superpathway of fermentation (Chlamydomonas reinhardtii)
Organism: Hoylesella buccalis ATCC 35310
3 reactions and 3 genes.

- acetate + ATP ⇌ acetyl phosphate + ADP in the system. acetate kinase (EC 2.7.2.1), encoded by WP_004351111.1. Rhea 11355; KEGG R00315.
- acetyl-CoA + phosphate ⇌ acetyl phosphate + CoA in the system. phosphate acetyltransferase;phosphotransacetylase (EC 2.3.1.8), encoded by WP_004351113.1. Rhea 19524; KEGG R00230.
- H2 + 2 Oxidized-ferredoxins ⇌ 2 H+ + 2 Reduced-ferredoxins in the system. Fe hydrogenase;Ech hydrogenase (EC 1.12.7.2), encoded by WP_004348636.1. Rhea 17448; KEGG R00019.

Genes: WP_004351111.1, WP_004348636.1, WP_004351113.1